R_gnavus (DriesClose/Validation-PaRMMoSaHN): cob(II)yrinate a,c-diamide biosynthesis II (late cobalt incorporation)
Organism: an organism or community that the file does not name
8 reactions and 4 genes.

- 2 S-Adenosyl-L-methionine + UroporphyrinogenIII <=> H+ + 2 S-Adenosyl-homocysteine + Precorrin 2 in the cytosol. S-Adenosyl-L-methionine:uroporphyrin-III C-methyltransferase (EC 2.1.1.107), encoded by BPNJPA_05215.
- S-Adenosyl-L-methionine + Precorrin 3B <=> 2 H+ + S-Adenosyl-homocysteine + Precorrin 4 in the cytosol. S-Adenosyl-L-methionine:precorrin-3B C17-methyltransferase (EC 2.1.1.131), encoded by BPNJPA_05165.
- S-Adenosyl-L-methionine + Precorrin 4 <=> H+ + S-Adenosyl-homocysteine + Precorrin 5 in the cytosol. S-adenosyl-L-methionine:precorrin-4 C11 methyltransferase (EC 2.1.1.133), encoded by BPNJPA_05160.
- S-Adenosyl-L-methionine + Cobalt-precorrin 3 <=> S-Adenosyl-homocysteine + Cobalt-precorrin 4 in the cytosol. precorrin-3B C17-methyltransferase (EC 2.1.1.131), encoded by BPNJPA_05165.
- S-Adenosyl-L-methionine + UroporphyrinogenIII <=> H+ + S-Adenosyl-homocysteine + Precorrin 1 in the cytosol. S-adenosyl-L-methionine:uroporphyrinogen-III C-methyltransferase (EC 2.1.1.107), encoded by BPNJPA_05215.
- S-Adenosyl-L-methionine + Precorrin 1 <=> S-Adenosyl-homocysteine + Precorrin 2 in the cytosol. S-adenosyl-L-methionine:precorrin-1 C-methyltransferase (EC 2.1.1.107), encoded by BPNJPA_05215.
- S-Adenosyl-L-methionine + Cobalt-precorrin 4 => H+ + S-Adenosyl-homocysteine + Cobalt-precorrin 5 in the cytosol. cobalt-precorrin-4 methyltransferase (EC 2.1.1.133), encoded by BPNJPA_05160.
- 2 H2O + 2 ATP + 2 L-Glutamine + Hydrogenobyrinate => 2 Phosphate + 2 H+ + 2 ADP + 2 L-Glutamate + Hydrogenobyrinate diamide in the cytosol. rxn06887 (EC 6.3.5.9), encoded by BPNJPA_05175.

Genes: BPNJPA_05215, BPNJPA_05165, BPNJPA_05160, BPNJPA_05175